Pathway: Alanine, aspartate and glutamate metabolism - Paracoccus sp. AK26
KEGG pathway paak00250
Organism: Paracoccus sp. AK26 (Prokaryotes > Bacteria > Alphaproteobacteria > Paracoccus)
Genes are placed on KEGG's reference pathway by orthology. The organism may not use every step.
Class: Metabolism > Amino acid metabolism

GABA (gamma-Aminobutyrate) shunt (module M00027, partly present):
1. L-Glutamate => 4-Aminobutanoate. Reaction R00261. No gene is listed for this step.
2. 4-Aminobutanoate <=> Succinate semialdehyde. 4-Aminobutanoate + 2-Oxoglutarate <=> Succinate semialdehyde + L-Glutamate (R01648, EC 2.6.1.19). Catalysed by 4-aminobutyrate aminotransferase: FIU66_01835. Alternatively: 4-Aminobutanoate + Pyruvate <=> Succinate semialdehyde + L-Alanine (R10178, EC 2.6.1.96). Catalysed by 4-aminobutyrate---pyruvate transaminase: FIU66_01330.
3. Succinate semialdehyde => Succinate. Succinate semialdehyde + NAD+ + H2O <=> Succinate + NADH + H+ (R00713, EC 1.2.1.16). Catalysed by succinate-semialdehyde dehydrogenase / glutarate-semialdehyde dehydrogenase: FIU66_12480, FIU66_03530. Alternatively: Succinate semialdehyde + NADP+ + H2O <=> Succinate + NADPH + H+ (R00714, EC 1.2.1.16, 1.2.1.79). Catalysed by succinate-semialdehyde dehydrogenase / glutarate-semialdehyde dehydrogenase: FIU66_12480, FIU66_03530.

Further reactions:
L-Glutamate <=> Ammonia + 2-Oxoglutarate. L-Glutamate + NAD+ + H2O <=> 2-Oxoglutarate + Ammonia + NADH + H+ (R00243, EC 1.4.1.3). Catalysed by glutamate dehydrogenase (NAD(P)+): FIU66_02295.
L-Glutamate <=> Ammonia + 2-Oxoglutarate. L-Glutamate + NADP+ + H2O <=> 2-Oxoglutarate + Ammonia + NADPH + H+ (R00248, EC 1.4.1.13, 1.4.1.3). Catalysed by glutamate dehydrogenase (NAD(P)+): FIU66_02295; glutamate synthase (NADPH) large chain: gltB (FIU66_01270); glutamate synthase (NADPH) small chain: FIU66_01260.
L-Glutamine + 2-Oxoglutarate => L-Glutamate. 2 L-Glutamate + NADP+ <=> L-Glutamine + 2-Oxoglutarate + NADPH + H+ (R00114, EC 1.4.1.13). Catalysed by glutamate synthase (NADPH) large chain: gltB; glutamate synthase (NADPH) small chain: FIU66_01260.
L-Glutamate => L-Glutamine. ATP + L-Glutamate + Ammonia <=> ADP + Orthophosphate + L-Glutamine (R00253, EC 6.3.1.2). Catalysed by glutamine synthetase: glnA (FIU66_09335), FIU66_09430, FIU66_11585, FIU66_06565.
L-Glutamine => Ammonia + L-Glutamate. L-Glutamine + H2O <=> L-Glutamate + Ammonia (R00256, EC 3.5.1.2, 6.3.5.5). Catalysed by carbamoyl-phosphate synthase large subunit: carB (FIU66_13330); carbamoyl-phosphate synthase small subunit: carA (FIU66_10505); phosphoribosylformylglycinamidine synthase subunit PurQ / glutaminase: purQ (FIU66_02870).
L-Glutamine => Carbamoyl phosphate. 2 ATP + L-Glutamine + HCO3- + H2O <=> 2 ADP + Orthophosphate + L-Glutamate + Carbamoyl phosphate (R00575, EC 6.3.5.5). Catalysed by carbamoyl-phosphate synthase large subunit: carB; carbamoyl-phosphate synthase small subunit: carA.
L-Glutamine => D-Glucosamine 6-phosphate. L-Glutamine + D-Fructose 6-phosphate <=> L-Glutamate + D-Glucosamine 6-phosphate (R00768, EC 2.6.1.16). Catalysed by glutamine---fructose-6-phosphate transaminase (isomerizing): FIU66_14230, glmS (FIU66_03740).
L-Glutamine => 5-Phosphoribosylamine. 5-Phosphoribosylamine + Diphosphate + L-Glutamate <=> L-Glutamine + 5-Phospho-alpha-D-ribose 1-diphosphate + H2O (R01072, EC 2.4.2.14). Catalysed by amidophosphoribosyltransferase: FIU66_09125.
(S)-1-Pyrroline-5-carboxylate <=> L-Glutamate. (S)-1-Pyrroline-5-carboxylate + NAD+ + 2 H2O <=> L-Glutamate + NADH + H+ (R00707, EC 1.2.1.88). Catalysed by RHH-type transcriptional regulator, proline utilization regulon repressor / proline dehydrogenase / delta 1-pyrroline-5-carboxylate dehydrogenase: putA (FIU66_04000).
(S)-1-Pyrroline-5-carboxylate <=> L-Glutamate. (S)-1-Pyrroline-5-carboxylate + NADP+ + 2 H2O <=> L-Glutamate + NADPH + H+ (R00708, EC 1.2.1.88). Catalysed by RHH-type transcriptional regulator, proline utilization regulon repressor / proline dehydrogenase / delta 1-pyrroline-5-carboxylate dehydrogenase: putA.
Pyruvate => L-Alanine. L-Alanine + NAD+ + H2O <=> Pyruvate + Ammonia + NADH + H+ (R00396, EC 1.4.1.1). Catalysed by alanine dehydrogenase: ald (FIU66_12525).
L-Alanine => Pyruvate. L-Alanine + Glyoxylate <=> Pyruvate + Glycine (R00369, EC 2.6.1.44). Catalysed by alanine-glyoxylate transaminase / serine-glyoxylate transaminase / serine-pyruvate transaminase: FIU66_02790, FIU66_05595.
L-Aspartate <=> Oxaloacetate. L-Aspartate + 2-Oxoglutarate <=> Oxaloacetate + L-Glutamate (R00355, EC 2.6.1.1). Catalysed by aspartate aminotransferase: FIU66_17430, FIU66_06085; aspartate aminotransferase: FIU66_12460.
L-Asparagine => L-Aspartate. L-Asparagine + H2O <=> L-Aspartate + Ammonia (R00485, EC 3.5.1.1). Catalysed by L-asparaginase: FIU66_15865, FIU66_16660.
L-Aspartate => N6-(1,2-Dicarboxyethyl)-AMP. GTP + IMP + L-Aspartate <=> GDP + Orthophosphate + N6-(1,2-Dicarboxyethyl)-AMP (R01135, EC 6.3.4.4). Catalysed by adenylosuccinate synthase: FIU66_07915.
N6-(1,2-Dicarboxyethyl)-AMP => Fumarate. N6-(1,2-Dicarboxyethyl)-AMP <=> Fumarate + AMP (R01083, EC 4.3.2.2). Catalysed by adenylosuccinate lyase: FIU66_08500.
L-Aspartate => N-Carbamoyl-L-aspartate. Carbamoyl phosphate + L-Aspartate <=> Orthophosphate + N-Carbamoyl-L-aspartate (R01397, EC 2.1.3.2). Catalysed by aspartate carbamoyltransferase catalytic subunit: FIU66_11480.
L-Aspartate => N-(L-Arginino)succinate. ATP + L-Citrulline + L-Aspartate <=> AMP + Diphosphate + N-(L-Arginino)succinate (R01954, EC 6.3.4.5). Catalysed by argininosuccinate synthase: FIU66_02725.
N-(L-Arginino)succinate => Fumarate. N-(L-Arginino)succinate <=> Fumarate + L-Arginine (R01086, EC 4.3.2.1). Catalysed by argininosuccinate lyase: argH (FIU66_02520).

Compounds on the reference map, across all species:
Ammonia; Pyruvate; L-Glutamate; 2-Oxoglutarate; Oxaloacetate; L-Alanine; Succinate; L-Aspartate; L-Glutamine; Fumarate; L-Asparagine; Citrate; Carbamoyl phosphate; Succinate semialdehyde; 4-Aminobutanoate; D-Glucosamine 6-phosphate; D-Aspartate; N-Carbamoyl-L-aspartate; 2-Oxoglutaramate; N-Acetyl-L-aspartate; 2-Oxosuccinamate; 5-Phosphoribosylamine; N-(L-Arginino)succinate; N6-(1,2-Dicarboxyethyl)-AMP; (S)-1-Pyrroline-5-carboxylate; N-Acetylaspartylglutamate; beta-Citryl-L-glutamate; N-Acetylaspartylglutamylglutamate

Related pathways:
Glycolysis / Gluconeogenesis; Citrate cycle (TCA cycle); Arginine biosynthesis; Purine metabolism; Pyrimidine metabolism; Glycine, serine and threonine metabolism; Monobactam biosynthesis; Lysine biosynthesis; Arginine and proline metabolism; Histidine metabolism; beta-Alanine metabolism; Cyanoamino acid metabolism; D-Amino acid metabolism; Glutathione metabolism; Amino sugar and nucleotide sugar metabolism; Pyruvate metabolism; Glyoxylate and dicarboxylate metabolism; Butanoate metabolism; C5-Branched dibasic acid metabolism; Nicotinate and nicotinamide metabolism; Pantothenate and CoA biosynthesis; Porphyrin metabolism; Nitrogen metabolism
